One subsystem of Gut microbiome atlas model msp_0368c, a genome-scale metabolic model of Aeromonas veronii (metagenomic species pangenome msp_0368c): 12 reactions.
The model file names no subsystems; reactions are grouped by the subsystem or pathway that their identifiers have in BiGG, VMH, KEGG or MetaCyc, so a group may be only a fragment of its pathway.

- NAD + CoA + Acetaldehyde => NADH + Acetyl-CoA + H+ in the cytosol. acetaldehyde:NAD+ oxidoreductase (CoA-acetylating) (EC 1.2.1.10), no gene assigned.
- 2-Oxoglutarate + L-Phenylalanine <=> L-Glutamate + Phenylpyruvate in the cytosol. L-Phenylalanine:2-oxoglutarate aminotransferase (EC 2.6.1.1, 2.6.1.1, 2.6.1.9, 2.6.1.5, 2.6.1.57, 2.6.1.58, 2.6.1.9), no gene assigned.
- CoA + 3-Oxoadipyl-CoA => Acetyl-CoA + Succinyl-CoA in the cytosol. Succinyl-CoA:acetyl-CoA C-acyltransferase (EC 2.3.1.16, 2.3.1.174), no gene assigned.
- H2O + Hippurate <=> Glycine + Benzoate in the cytosol. N-Benzoylglycine amidohydrolase (EC 3.5.1.32), no gene assigned.
- O2 + L-Phenylalanine + Tetrahydrobiopterin => H2O + L-Tyrosine + Dihydrobiopterin in the cytosol. L-Phenylalanine,tetrahydrobiopterin:oxygen oxidoreductase (EC 1.14.16.1), no gene assigned.
- NADH + H+ + (E)-Cinnamate => NAD + Phenylpropanoate in the cytosol. Phenylpropanoate:NAD+ delta2-oxidoreductase (EC 1.3.1.31), no gene assigned.
- H2O + H+ + 2-Phenylacetamide <=> NH3 + PACT in the cytosol. 2-phenylacetamide amidohydrolase (EC 3.5.1.4), no gene assigned.
- ATP + CoA + PACT => PPi + AMP + Phenylacetyl-CoA in the cytosol. Phenylacetate:CoA ligase (EC 6.2.1.30), no gene assigned.
- H2O + 2-Hydroxy-6-oxonona-2,4-diene-1,9-dioate => Succinate + H+ + Oxopent-4-enoate in the cytosol. 2-hydroxy-6-ketonona-2,4-dienedioic acid hydrolase (EC 3.7.1.-), no gene assigned.
- H2O + 2-Hydroxy-6-ketononatrienedioate => H+ + Fumarate + Oxopent-4-enoate in the cytosol. 2-hydroxy-6-ketononotrienedioate hydrolase (EC 3.7.1.-), no gene assigned.
- NADH + H+ + 3-Oxoadipyl-CoA => NAD + (3S)-3-Hydroxyadipyl-CoA in the cytosol. (S)-3-hydroxyacyl-CoA:NAD+ oxidoreductase (EC 1.1.1.35), no gene assigned.
- H2O + 5-Carboxy-2-pentenoyl-CoA => (3S)-3-Hydroxyadipyl-CoA in the cytosol. (3S)-3-hydroxyacyl-CoA hydro-lyase (EC 4.2.1.17), no gene assigned.

Subsystem: Phenylalanine metabolism